# Biosynthesis of nucleotide sugars - Bradyrhizobium sp. CCGE-LA001
KEGG pathway brc01250
Organism: Bradyrhizobium sp. CCGE-LA001 (Prokaryotes > Bacteria > Alphaproteobacteria > Bradyrhizobium)
Projected from a reference pathway through KEGG orthologs, so not all of it need apply to this organism.
Only part of this genome's gene assignments is listed here.
Class: Pathway map

[UDP-MurNAc biosynthesis, Fru-6P => UDP-MurNAc (module M00995, complete in this genome)]
1. D-Fructose 6-phosphate => D-Glucosamine 6-phosphate. L-Glutamine + D-Fructose 6-phosphate <=> L-Glutamate + D-Glucosamine 6-phosphate (R00768, EC 2.6.1.16). Catalysed by glutamine---fructose-6-phosphate transaminase (isomerizing): BCCGELA001_19700.
2. D-Glucosamine 6-phosphate => alpha-D-Glucosamine 1-phosphate. alpha-D-Glucosamine 1-phosphate <=> D-Glucosamine 6-phosphate (R02060, EC 5.4.2.10). Catalysed by phosphoglucosamine mutase: glmM (BCCGELA001_06855).
3. alpha-D-Glucosamine 1-phosphate => N-Acetyl-alpha-D-glucosamine 1-phosphate. Acetyl-CoA + alpha-D-Glucosamine 1-phosphate <=> CoA + N-Acetyl-alpha-D-glucosamine 1-phosphate (R05332, EC 2.3.1.157). Catalysed by bifunctional UDP-N-acetylglucosamine pyrophosphorylase / glucosamine-1-phosphate N-acetyltransferase: glmU (BCCGELA001_19710).
4. N-Acetyl-alpha-D-glucosamine 1-phosphate => UDP-N-acetyl-alpha-D-glucosamine. UTP + N-Acetyl-alpha-D-glucosamine 1-phosphate <=> Diphosphate + UDP-N-acetyl-alpha-D-glucosamine (R00416, EC 2.7.7.23). Catalysed by bifunctional UDP-N-acetylglucosamine pyrophosphorylase / glucosamine-1-phosphate N-acetyltransferase: glmU.
5. UDP-N-acetyl-alpha-D-glucosamine => UDP-N-acetyl-3-(1-carboxyvinyl)-D-glucosamine. Phosphoenolpyruvate + UDP-N-acetyl-alpha-D-glucosamine <=> UDP-N-acetyl-3-(1-carboxyvinyl)-D-glucosamine + Orthophosphate (R00660, EC 2.5.1.7). Catalysed by UDP-N-acetylglucosamine 1-carboxyvinyltransferase: BCCGELA001_00045.
6. UDP-N-acetyl-3-(1-carboxyvinyl)-D-glucosamine => UDP-N-acetylmuramate. UDP-N-acetylmuramate + NAD+ <=> UDP-N-acetyl-3-(1-carboxyvinyl)-D-glucosamine + NADH + H+ (R03191, EC 1.3.1.98). Catalysed by UDP-N-acetylmuramate dehydrogenase: BCCGELA001_09985. Alternatively: UDP-N-acetylmuramate + NADP+ <=> UDP-N-acetyl-3-(1-carboxyvinyl)-D-glucosamine + NADPH + H+ (R03192, EC 1.3.1.98). Catalysed by UDP-N-acetylmuramate dehydrogenase: BCCGELA001_09985.

[GDP-D-Rha4N biosynthesis, Fru-6P => GDP-D-Rha4N (module M01006, complete in this genome)]
1. D-Fructose 6-phosphate <=> D-Mannose 6-phosphate. D-Mannose 6-phosphate <=> D-Fructose 6-phosphate (R00772, EC 5.3.1.8). Catalysed by mannose-1-phosphate guanylyltransferase / mannose-6-phosphate isomerase: cpsB (BCCGELA001_25185).
2. D-Mannose 6-phosphate <=> D-Mannose 1-phosphate (R01818, EC 5.4.2.8). Catalysed by phosphomannomutase / phosphoglucomutase: BCCGELA001_03690.
3. D-Mannose 1-phosphate => GDP-mannose. GTP + D-Mannose 1-phosphate <=> Diphosphate + GDP-mannose (R00885, EC 2.7.7.13). Catalysed by mannose-1-phosphate guanylyltransferase / mannose-6-phosphate isomerase: cpsB.
4. GDP-mannose => GDP-4-dehydro-6-deoxy-D-mannose. GDP-mannose <=> GDP-4-dehydro-6-deoxy-D-mannose + H2O (R00888, EC 4.2.1.47). Catalysed by GDPmannose 4,6-dehydratase: BCCGELA001_28075, BCCGELA001_31275.
5. GDP-4-dehydro-6-deoxy-D-mannose => GDP-4-amino-4,6-dideoxy-alpha-D-mannose. GDP-4-amino-4,6-dideoxy-alpha-D-mannose + 2-Oxoglutarate <=> GDP-4-dehydro-6-deoxy-D-mannose + L-Glutamate (R10460, EC 2.6.1.102). Catalysed by perosamine synthetase: BCCGELA001_25475, BCCGELA001_25605.

[dTDP-L-Rha biosynthesis, Glc-1P => dTDP-L-Rha (module M00793, complete in this genome)]
1. D-Glucose 1-phosphate => dTDP-glucose. dTTP + D-Glucose 1-phosphate <=> Diphosphate + dTDP-glucose (R02328, EC 2.7.7.24). Catalysed by glucose-1-phosphate thymidylyltransferase: BCCGELA001_10965, BCCGELA001_15190.
2. dTDP-glucose => dTDP-4-oxo-6-deoxy-D-glucose. dTDP-glucose <=> dTDP-4-oxo-6-deoxy-D-glucose + H2O (R06513, EC 4.2.1.46). Catalysed by dTDP-glucose 4,6-dehydratase: BCCGELA001_10955.
3. dTDP-4-oxo-6-deoxy-D-glucose <=> dTDP-4-dehydro-beta-L-rhamnose (R06514, EC 5.1.3.13). Catalysed by dTDP-4-dehydrorhamnose 3,5-epimerase: BCCGELA001_10950, BCCGELA001_11165.
4. dTDP-4-dehydro-beta-L-rhamnose => dTDP-L-rhamnose. dTDP-L-rhamnose + NADP+ <=> dTDP-4-dehydro-beta-L-rhamnose + NADPH + H+ (R02777, EC 1.1.1.133). Catalysed by dTDP-4-dehydrorhamnose reductase: BCCGELA001_10960.

[UDP-Glc biosynthesis, Glc => UDP-Glc (module M00549, complete in this genome)]
1. alpha-D-Glucose => alpha-D-Glucose 6-phosphate. ATP + alpha-D-Glucose <=> ADP + alpha-D-Glucose 6-phosphate (R01786, EC 2.7.1.2). Catalysed by glucokinase: BCCGELA001_19490.
2. alpha-D-Glucose 6-phosphate => D-Glucose 1-phosphate. D-Glucose 1-phosphate <=> alpha-D-Glucose 6-phosphate (R00959, EC 5.4.2.2). Catalysed by phosphoglucomutase: BCCGELA001_27940; phosphomannomutase / phosphoglucomutase: BCCGELA001_03690.
3. D-Glucose 1-phosphate => UDP-glucose. UTP + D-Glucose 1-phosphate <=> Diphosphate + UDP-glucose (R00289, EC 2.7.7.9). Catalysed by UTP--glucose-1-phosphate uridylyltransferase: BCCGELA001_32420.

[UDP-GlcA/GalA biosynthesis, UDP-Glc => UDP-GlcA => UDP-GalA (module M00999, complete in this genome)]
1. UDP-glucose => UDP-glucuronate. UDP-glucose + H2O + 2 NAD+ <=> UDP-glucuronate + 2 NADH + 2 H+ (R00286, EC 1.1.1.22). Catalysed by UDPglucose 6-dehydrogenase: BCCGELA001_03675.
2. UDP-glucuronate <=> UDP-D-galacturonate (R01385, EC 5.1.3.6). Catalysed by UDP-glucuronate 4-epimerase: BCCGELA001_25190.

[CDP-Tyv biosynthesis, Glc-1P => CDP-Par => CDP-Tyv (module M01029, partly present)]
1. D-Glucose 1-phosphate => CDP-glucose. CTP + D-Glucose 1-phosphate <=> Diphosphate + CDP-glucose (R00956, EC 2.7.7.33). Catalysed by glucose-1-phosphate cytidylyltransferase: BCCGELA001_25580.
2. CDP-glucose => CDP-4-dehydro-6-deoxy-D-glucose. CDP-glucose <=> CDP-4-dehydro-6-deoxy-D-glucose + H2O (R02426, EC 4.2.1.45). Catalysed by CDP-glucose 4,6-dehydratase: BCCGELA001_25575.
3. CDP-4-dehydro-6-deoxy-D-glucose => CDP-4-dehydro-3,6-dideoxy-D-glucose. CDP-4-dehydro-3,6-dideoxy-D-glucose + NAD+ + H2O <=> CDP-4-dehydro-6-deoxy-D-glucose + NADH + H+ (R03391, EC 1.17.1.1). Catalysed by CDP-4-dehydro-6-deoxyglucose reductase, E1: BCCGELA001_23775. Alternatively: CDP-4-dehydro-3,6-dideoxy-D-glucose + NADP+ + H2O <=> CDP-4-dehydro-6-deoxy-D-glucose + NADPH + H+ (R03392, EC 1.17.1.1). Catalysed by CDP-4-dehydro-6-deoxyglucose reductase, E1: BCCGELA001_23775.
4. CDP-4-dehydro-3,6-dideoxy-D-glucose => CDP-3,6-dideoxy-D-glucose. Reaction R04265.
5. CDP-3,6-dideoxy-D-glucose <=> CDP-3,6-dideoxy-D-mannose (R04266, EC 5.1.3.10). Catalysed by CDP-paratose 2-epimerase: BCCGELA001_15165.

[ADP-LDmanHep biosynthesis, sedoheptulose-7P => ADP-LDmanHep (module M00064, partly present)]
1. Sedoheptulose 7-phosphate <=> D-glycero-beta-D-manno-Heptose 7-phosphate (R05645, EC 5.3.1.28). Catalysed by D-sedoheptulose 7-phosphate isomerase: BCCGELA001_22780, BCCGELA001_23780.
2. D-glycero-beta-D-manno-Heptose 7-phosphate => D-glycero-beta-D-manno-Heptose 1,7-bisphosphate. ATP + D-glycero-beta-D-manno-Heptose 7-phosphate <=> ADP + D-glycero-beta-D-manno-Heptose 1,7-bisphosphate (R05646, EC 2.7.1.167). Catalysed by D-beta-D-heptose 7-phosphate kinase / D-beta-D-heptose 1-phosphate adenosyltransferase: BCCGELA001_25225.
3. D-glycero-beta-D-manno-Heptose 1,7-bisphosphate => D-glycero-beta-D-manno-Heptose 1-phosphate. Reaction R05647.
4. D-glycero-beta-D-manno-Heptose 1-phosphate => ADP-D-glycero-beta-D-manno-heptose. ATP + D-glycero-beta-D-manno-Heptose 1-phosphate <=> Diphosphate + ADP-D-glycero-beta-D-manno-heptose (R05644, EC 2.7.7.70). Catalysed by D-beta-D-heptose 7-phosphate kinase / D-beta-D-heptose 1-phosphate adenosyltransferase: BCCGELA001_25225.
5. ADP-D-glycero-beta-D-manno-heptose <=> ADP-L-glycero-beta-D-manno-heptose (R05176, EC 5.1.3.20). Catalysed by ADP-L-glycero-D-manno-heptose 6-epimerase: BCCGELA001_25230.

[CMP-KDO biosynthesis, ribulose-5P => CMP-KDO (module M00063, partly present)]
1. D-Ribulose 5-phosphate => D-Arabinose 5-phosphate. D-Arabinose 5-phosphate <=> D-Ribulose 5-phosphate (R01530, EC 5.3.1.13). Catalysed by arabinose-5-phosphate isomerase: BCCGELA001_05625.
2. D-Arabinose 5-phosphate => 3-Deoxy-D-manno-octulosonate 8-phosphate. 3-Deoxy-D-manno-octulosonate 8-phosphate + Orthophosphate <=> Phosphoenolpyruvate + D-Arabinose 5-phosphate + H2O (R03254, EC 2.5.1.55). Catalysed by 2-dehydro-3-deoxyphosphooctonate aldolase (KDO 8-P synthase): BCCGELA001_20370.
3. 3-Deoxy-D-manno-octulosonate 8-phosphate => 3-Deoxy-D-manno-octulosonate. Reaction R03350.
4. 3-Deoxy-D-manno-octulosonate => CMP-3-deoxy-D-manno-octulosonate. CTP + 3-Deoxy-D-manno-octulosonate <=> Diphosphate + CMP-3-deoxy-D-manno-octulosonate (R03351, EC 2.7.7.38). Catalysed by 3-deoxy-manno-octulosonate cytidylyltransferase (CMP-KDO synthetase): BCCGELA001_32810.

[UDP-MurNAc biosynthesis, anhMurNAc => UDP-MurNAc (module M00996, partly present)]
1. 1,6-Anhydro-N-acetyl-beta-muramate => N-Acetylmuramic acid 6-phosphate. ATP + 1,6-Anhydro-N-acetyl-beta-muramate + H2O <=> ADP + N-Acetylmuramic acid 6-phosphate (R12755, EC 2.7.1.170). Catalysed by anhydro-N-acetylmuramic acid kinase: BCCGELA001_18055.
2. N-Acetylmuramic acid 6-phosphate => N-Acetylmuramate. Reaction R11785.
3. N-Acetylmuramate => N-Acetylmuramic acid alpha-1-phosphate. N-Acetylmuramate + ATP <=> N-Acetylmuramic acid alpha-1-phosphate + ADP (R11024, EC 2.7.1.221). Catalysed by N-acetylmuramate 1-kinase: BCCGELA001_00360.
4. N-Acetylmuramic acid alpha-1-phosphate => UDP-N-acetylmuramate. N-Acetylmuramic acid alpha-1-phosphate + UTP <=> UDP-N-acetylmuramate + Diphosphate (R11025, EC 2.7.7.99). Catalysed by N-acetyl-alpha-D-muramate 1-phosphate uridylyltransferase: BCCGELA001_00370.

[GDP-DDmanHep biosynthesis, sedoheptulose-7P => GDP-DDmanHep (module M01028, partly present)]
1. Sedoheptulose 7-phosphate <=> D-glycero-alpha-D-manno-Heptose 7-phosphate (R09769, EC 5.3.1.28). Catalysed by D-sedoheptulose 7-phosphate isomerase: BCCGELA001_22780, BCCGELA001_23780.
2. D-glycero-alpha-D-manno-Heptose 7-phosphate => D-glycero-alpha-D-manno-Heptose 1,7-bisphosphate. D-glycero-alpha-D-manno-Heptose 7-phosphate + ATP <=> D-glycero-alpha-D-manno-Heptose 1,7-bisphosphate + ADP (R09770, EC 2.7.1.168). Catalysed by D-glycero-alpha-D-manno-heptose-7-phosphate kinase: BCCGELA001_23760, BCCGELA001_25425.
3. D-glycero-alpha-D-manno-Heptose 1,7-bisphosphate => D-glycero-alpha-D-manno-Heptose 1-phosphate. Reaction R09771.
4. D-glycero-alpha-D-manno-Heptose 1-phosphate => GDP-D-glycero-alpha-D-manno-heptose. Reaction R09772.

[Further reactions]
  UDP-2-acetamido-2-deoxy-alpha-D-ribo-hex-3-uluronate => UDP-2-acetamido-3-amino-2,3-dideoxy-alpha-D-glucuronate. UDP-2-acetamido-2-deoxy-alpha-D-ribo-hex-3-uluronate + L-Glutamate <=> UDP-2-acetamido-3-amino-2,3-dideoxy-alpha-D-glucuronate + 2-Oxoglutarate (R10141, EC 2.6.1.98). Catalysed by UDP-2-acetamido-2-deoxy-ribo-hexuluronate aminotransferase: BCCGELA001_25175.
  UDP-glucuronate => UDP-D-xylose. UDP-glucuronate <=> UDP-D-xylose + CO2 (R01384, EC 4.1.1.35). Catalysed by UDP-glucuronate decarboxylase: BCCGELA001_15135, BCCGELA001_25585.
  N,N'-Diacetyllegionaminate => CMP-N,N'-diacetyllegionaminate. CTP + N,N'-Diacetyllegionaminate <=> CMP-N,N'-diacetyllegionaminate + Diphosphate (R10182, EC 2.7.7.82). Catalysed by CMP-N,N'-diacetyllegionaminic acid synthase: BCCGELA001_25505.
  GDP-4-dehydro-6-deoxy-D-mannose => GDP-L-fucose. GDP-L-fucose + NADP+ <=> GDP-4-dehydro-6-deoxy-D-mannose + NADPH + H+ (R05692, EC 1.1.1.271). Catalysed by GDP-L-fucose synthase: BCCGELA001_23790, BCCGELA001_28085, BCCGELA001_31280.
  UDP-glucose <=> UDP-alpha-D-galactose (R00291, EC 5.1.3.2). Catalysed by UDP-glucose 4-epimerase: BCCGELA001_22785, BCCGELA001_25255, BCCGELA001_25560.
  D-Glucose 1-phosphate => ADP-glucose. ATP + D-Glucose 1-phosphate <=> Diphosphate + ADP-glucose (R00948, EC 2.7.7.27). Catalysed by glucose-1-phosphate adenylyltransferase: BCCGELA001_10620.
  GDP-mannose => GDP-D-mannuronate. GDP-mannose + H2O + 2 NAD+ <=> GDP-D-mannuronate + 2 NADH + 2 H+ (R00880, EC 1.1.1.132). Catalysed by GDP-mannose 6-dehydrogenase: BCCGELA001_11045.
  dTDP-6-deoxy-beta-L-talose <=> dTDP-L-rhamnose (R10279, EC 5.1.3.25). Catalysed by dTDP-L-rhamnose 4-epimerase: BCCGELA001_15170.
  alpha-D-Glucose 6-phosphate <=> D-Fructose 6-phosphate (R13199, EC 5.3.1.9). Catalysed by transaldolase / glucose-6-phosphate isomerase: BCCGELA001_09295.
  N-Acetyl-D-glucosamine => N-Acetyl-alpha-D-glucosamine 1-phosphate. N-Acetyl-D-glucosamine + ATP <=> N-Acetyl-alpha-D-glucosamine 1-phosphate + ADP (R08968, EC 2.7.1.162, 2.7.1.-). Catalysed by N-acetylmuramate 1-kinase: BCCGELA001_00360.
  D-Fructose => D-Fructose 6-phosphate. ATP + D-Fructose <=> ADP + D-Fructose 6-phosphate (R00760, EC 2.7.1.4). Catalysed by fructokinase: BCCGELA001_14515.

[Modules complete in this genome]
  UDP-Glc biosynthesis, Glc => UDP-Glc (M00549)
  dTDP-L-Rha biosynthesis, Glc-1P => dTDP-L-Rha (M00793)
  UDP-GlcNAc biosynthesis, prokaryotes, Fru-6P => UDP-GlcNAc (M00909)
  UDP-MurNAc biosynthesis, Fru-6P => UDP-MurNAc (M00995)
  GDP-L-Fuc biosynthesis, GDP-Man => GDP-L-Fuc (M01016)
  UDP-GlcA/GalA biosynthesis, UDP-Glc => UDP-GlcA => UDP-GalA (M00999)
  GDP-D-Rha4N biosynthesis, Fru-6P => GDP-D-Rha4N (M01006)
  GDP-Man biosynthesis, Fru-6P => GDP-Man (M01000)
